One subsystem of RPMI_8226 (SysBioChalmers/EnzymeConstrained_humanModels), a genome-scale metabolic model of Homo sapiens: 108 reactions and 3 genes.

reaction | equation | compartment | EC | gene rule | PMID
HMR_0161 | CoA + O-butanoylcarnitine ⇌ butyryl-CoA + L-carnitine | mitochondria | 2.3.1.7 | CRAT or CPT2 | 12133002, 4475632, 5810070
HMR_0160 | L-carnitine [cytosol] + O-butanoylcarnitine [mitochondria] ⇌ L-carnitine [mitochondria] + O-butanoylcarnitine [cytosol] | several | - | SLC25A20 | 14598172, 18406340, 6361812, 8132483, 1735445, 1988962, 2351134, 2355017, 7892212
HMR_0162 | L-carnitine [mitochondria] + L-octanoylcarnitine [cytosol] ⇌ L-carnitine [cytosol] + L-octanoylcarnitine [mitochondria] | several | - | SLC25A20 | 14598172, 18406340, 6361812, 8132483, 1735445, 1988962, 2351134, 2355017, 7892212
HMR_2596 | L-carnitine [cytosol] + O-propanoylcarnitine [mitochondria] ⇌ L-carnitine [mitochondria] + O-propanoylcarnitine [cytosol] | several | - | SLC25A20 | 14598172, 18406340, 6361812, 8132483, 1735445, 1988962, 2351134, 2355017, 7892212
HMR_2592 | L-carnitine [mitochondria] + O-acetylcarnitine [cytosol] → L-carnitine [cytosol] + O-acetylcarnitine [mitochondria] | several | - | SLC25A20 | 14598172, 18406340, 6361812, 8132483, 1735445, 1988962, 2351134, 2355017, 7892212
HMR 2603 | dodecanoylcarnitine [mitochondria] + L-carnitine [cytosol] ⇌ dodecanoylcarnitine [cytosol] + L-carnitine [mitochondria] | several | - | SLC25A20 | -
HMR_2593 | CoA + O-acetylcarnitine ⇌ acetyl-CoA + L-carnitine | mitochondria | 2.3.1.7 | CRAT or CPT2 | 14598172, 2351134, 6361812, 8132483
HMR_2598 | CoA + O-propanoylcarnitine ⇌ L-carnitine + propanoyl-CoA | mitochondria | 2.3.1.7 | CRAT or CPT2 | 12133002, 4475632, 5810070
HMR_2600 | L-carnitine [mitochondria] + malonyl-carnitin [cytosol] → L-carnitine [cytosol] + malonyl-carnitin [mitochondria] | several | - | SLC25A20 | 14598172, 18406340, 6361812, 8132483, 1735445, 1988962, 2351134, 2355017, 7892212
HMR_2606 | L-carnitine [cytosol] + tridecanoylcarnitine [mitochondria] ⇌ L-carnitine [mitochondria] + tridecanoylcarnitine [cytosol] | several | - | SLC25A20 | -
HMR_2601 | CoA + malonyl-carnitin ⇌ L-carnitine + malonyl-CoA | mitochondria | 2.3.1.7 | CRAT or CPT2 | 1735445, 1988962, 2355017, 6361812, 7892212
Carnitine O-Acetyltransferase | CoA + dodecanoylcarnitine ⇌ lauroyl-CoA + L-carnitine | mitochondria | 2.3.1.7 | CRAT or CPT2 | -
HMR_2607 | CoA + tridecanoylcarnitine ⇌ L-carnitine + tridecanoyl-CoA | mitochondria | 2.3.1.7 | CRAT or CPT2 | -
HMR 2609 | L-carnitine [cytosol] + tetradecanoylcarnitine [mitochondria] ⇌ L-carnitine [mitochondria] + tetradecanoylcarnitine [cytosol] | several | - | SLC25A20 | -
Carnitine O-Acetyltransferase | CoA + tetradecanoylcarnitine ⇌ L-carnitine + myristoyl-CoA | mitochondria | 2.3.1.7 | CRAT or CPT2 | -
HMR_2612 | L-carnitine [cytosol] + tetradecenoylcarnitine(5) [mitochondria] ⇌ L-carnitine [mitochondria] + tetradecenoylcarnitine(5) [cytosol] | several | - | SLC25A20 | -
Carnitine O-Acetyltransferase | (9E)-tetradecenoyl-CoA + L-carnitine ⇌ CoA + tetradecenoylcarnitine(5) | mitochondria | 2.3.1.7 | CRAT or CPT2 | -
HMR_2616 | L-carnitine [cytosol] + tetradecenoylcarnitine(7) [mitochondria] ⇌ L-carnitine [mitochondria] + tetradecenoylcarnitine(7) [cytosol] | several | - | SLC25A20 | -
HMR_2618 | (7Z)-tetradecenoyl-CoA + L-carnitine ⇌ CoA + tetradecenoylcarnitine(7) | mitochondria | 2.3.1.7 | CRAT or CPT2 | -
HMR 2621 | L-carnitine [cytosol] + tetradecenoylcarnitine(9) [mitochondria] ⇌ L-carnitine [mitochondria] + tetradecenoylcarnitine(9) [cytosol] | several | - | SLC25A20 | -
Carnitine O-Acetyltransferase | 5-tetradecenoyl-CoA + L-carnitine ⇌ CoA + tetradecenoylcarnitine(9) | mitochondria | 2.3.1.7 | CRAT or CPT2 | -
HMR 2624 | L-carnitine [cytosol] + pentadecanoylcarnitine [mitochondria] ⇌ L-carnitine [mitochondria] + pentadecanoylcarnitine [cytosol] | several | - | SLC25A20 | -
HMR_2625 | CoA + pentadecanoylcarnitine ⇌ L-carnitine + pentadecanoyl-CoA | mitochondria | 2.3.1.7 | CRAT or CPT2 | -
HMR_2629 | L-carnitine [cytosol] + L-palmitoylcarnitine [mitochondria] ⇌ L-carnitine [mitochondria] + L-palmitoylcarnitine [cytosol] | several | - | SLC25A20 | 14598172, 18406340, 6361812, 8132483, 1735445, 1988962, 2351134, 2355017, 7892212, 9399886
HMR_2630 | CoA + L-palmitoylcarnitine ⇌ L-carnitine + palmitoyl-CoA | mitochondria | 2.3.1.7 | CRAT or CPT2 | 1735445, 1988962, 2355017, 6361812, 7892212, 7711730
HMR 2634 | hexadecenoylcarnitine(9) [mitochondria] + L-carnitine [cytosol] ⇌ hexadecenoylcarnitine(9) [cytosol] + L-carnitine [mitochondria] | several | - | SLC25A20 | -
Carnitine O-Acetyltransferase | 7-hexadecenoyl-CoA + L-carnitine ⇌ CoA + hexadecenoylcarnitine(9) | mitochondria | 2.3.1.7 | CRAT or CPT2 | -
HMR_2638 | L-carnitine [cytosol] + palmitoleoyl-carnitine [mitochondria] ⇌ L-carnitine [mitochondria] + palmitoleoyl-carnitine [cytosol] | several | - | SLC25A20 | 14598172, 18406340, 6361812, 8132483, 1735445, 1988962, 2351134, 2355017, 7892212
HMR_2640 | CoA + palmitoleoyl-carnitine ⇌ L-carnitine + palmitoleoyl-CoA | mitochondria | 2.3.1.7 | CRAT or CPT2 | 1735445, 1988962, 2355017, 6361812, 7892212
HMR 2644 | heptadecanoylcarnitine [mitochondria] + L-carnitine [cytosol] ⇌ heptadecanoylcarnitine [cytosol] + L-carnitine [mitochondria] | several | - | SLC25A20 | -
HMR_2646 | CoA + heptadecanoylcarnitine ⇌ heptadecanoyl-CoA + L-carnitine | mitochondria | 2.3.1.7 | CRAT or CPT2 | -
HMR 2649 | heptadecenoylcarnitine(7) [mitochondria] + L-carnitine [cytosol] ⇌ heptadecenoylcarnitine(7) [cytosol] + L-carnitine [mitochondria] | several | - | SLC25A20 | -
Carnitine O-Acetyltransferase | (10Z)-heptadecenoyl-CoA + L-carnitine ⇌ CoA + heptadecenoylcarnitine(7) | mitochondria | 2.3.1.7 | CRAT or CPT2 | -
HMR 2652 | heptadecenoylcarnitine(8) [mitochondria] + L-carnitine [cytosol] ⇌ heptadecenoylcarnitine(8) [cytosol] + L-carnitine [mitochondria] | several | - | SLC25A20 | -
Carnitine O-Acetyltransferase | 9-heptadecenoyl-CoA + L-carnitine ⇌ CoA + heptadecenoylcarnitine(8) | mitochondria | 2.3.1.7 | CRAT or CPT2 | -
HMR_2655 | L-carnitine [cytosol] + stearoylcarnitine [mitochondria] ⇌ L-carnitine [mitochondria] + stearoylcarnitine [cytosol] | several | - | SLC25A20 | -
HMR_2656 | CoA + stearoylcarnitine ⇌ L-carnitine + stearoyl-CoA | mitochondria | 2.3.1.7 | CRAT or CPT2 | -
HMR_2658 | L-carnitine [cytosol] + octadecenoylcarnitine(5) [mitochondria] ⇌ L-carnitine [mitochondria] + octadecenoylcarnitine(5) [cytosol] | several | - | SLC25A20 | -
Carnitine O-Acetyltransferase | (13Z)-octadecenoyl-CoA + L-carnitine ⇌ CoA + octadecenoylcarnitine(5) | mitochondria | 2.3.1.7 | CRAT or CPT2 | -
HMR 2661 | L-carnitine [cytosol] + octadecenoylcarnitine(7) [mitochondria] ⇌ L-carnitine [mitochondria] + octadecenoylcarnitine(7) [cytosol] | several | - | SLC25A20 | -
HMR_2662 | CoA + octadecenoylcarnitine(7) ⇌ cis-vaccenoyl-CoA + L-carnitine | mitochondria | 2.3.1.7 | CRAT or CPT2 | -
HMR_2664 | L-carnitine [cytosol] + L-oleoylcarnitine [mitochondria] ⇌ L-carnitine [mitochondria] + L-oleoylcarnitine [cytosol] | several | - | SLC25A20 | 14598172, 18406340, 6361812, 8132483, 1735445, 1988962, 2351134, 2355017, 7892212
HMR_2665 | CoA + L-oleoylcarnitine ⇌ L-carnitine + oleoyl-CoA | mitochondria | 2.3.1.7 | CRAT or CPT2 | 1735445, 1988962, 2355017, 6361812, 7892212
HMR 2667 | (9E)-octadecenoylcarnitine [cytosol] + L-carnitine [mitochondria] ⇌ (9E)-octadecenoylcarnitine [mitochondria] + L-carnitine [cytosol] | several | - | SLC25A20 | -
Carnitine O-Acetyltransferase | (9E)-octadecenoyl-CoA + L-carnitine ⇌ (9E)-octadecenoylcarnitine + CoA | mitochondria | 2.3.1.7 | CRAT or CPT2 | -
HMR 2670 | L-carnitine [cytosol] + octadecenoylcarnitine(11) [mitochondria] ⇌ L-carnitine [mitochondria] + octadecenoylcarnitine(11) [cytosol] | several | - | SLC25A20 | -
Carnitine O-Acetyltransferase | (7Z)-octadecenoyl-CoA + L-carnitine ⇌ CoA + octadecenoylcarnitine(11) | mitochondria | 2.3.1.7 | CRAT or CPT2 | -
HMR 2673 | (6Z,9Z)-octadecadienoylcarnitine [cytosol] + L-carnitine [mitochondria] ⇌ (6Z,9Z)-octadecadienoylcarnitine [mitochondria] + L-carnitine [cytosol] | several | - | SLC25A20 | -
HMR_2674 | (6Z,9Z)-octadecadienoyl-CoA + L-carnitine ⇌ (6Z,9Z)-octadecadienoylcarnitine + CoA | mitochondria | 2.3.1.7 | CRAT or CPT2 | -
HMR 2676 | L-carnitine [cytosol] + nonadecanoylcarnitine [mitochondria] ⇌ L-carnitine [mitochondria] + nonadecanoylcarnitine [cytosol] | several | - | SLC25A20 | -
Carnitine O-Acetyltransferase | CoA + nonadecanoylcarnitine ⇌ L-carnitine + nonadecanoyl-CoA | mitochondria | 2.3.1.7 | CRAT or CPT2 | -
HMR 2679 | eicosanoylcarnitine [mitochondria] + L-carnitine [cytosol] ⇌ eicosanoylcarnitine [cytosol] + L-carnitine [mitochondria] | several | - | SLC25A20 | -
HMR_2680 | CoA + eicosanoylcarnitine ⇌ eicosanoyl-CoA + L-carnitine | mitochondria | 2.3.1.7 | CRAT or CPT2 | -
HMR 2682 | eicosenoylcarnitine(7) [mitochondria] + L-carnitine [cytosol] ⇌ eicosenoylcarnitine(7) [cytosol] + L-carnitine [mitochondria] | several | - | SLC25A20 | -
Carnitine O-Acetyltransferase | (13Z)-eicosenoyl-CoA + L-carnitine ⇌ CoA + eicosenoylcarnitine(7) | mitochondria | 2.3.1.7 | CRAT or CPT2 | -
HMR 2685 | eicosenoylcarnitine(9) [mitochondria] + L-carnitine [cytosol] ⇌ eicosenoylcarnitine(9) [cytosol] + L-carnitine [mitochondria] | several | - | SLC25A20 | -
Carnitine O-Acetyltransferase | (11Z)-eicosenoyl-CoA + L-carnitine ⇌ CoA + eicosenoylcarnitine(9) | mitochondria | 2.3.1.7 | CRAT or CPT2 | -
HMR 2688 | eicosenoylcarnitine(11) [mitochondria] + L-carnitine [cytosol] ⇌ eicosenoylcarnitine(11) [cytosol] + L-carnitine [mitochondria] | several | - | SLC25A20 | -
Carnitine O-Acetyltransferase | 9-eicosenoyl-CoA + L-carnitine ⇌ CoA + eicosenoylcarnitine(11) | mitochondria | 2.3.1.7 | CRAT or CPT2 | -
HMR 2691 | (8Z,11Z)-eicosadienoylcarnitine [cytosol] + L-carnitine [mitochondria] ⇌ (8Z,11Z)-eicosadienoylcarnitine [mitochondria] + L-carnitine [cytosol] | several | - | SLC25A20 | -
Carnitine O-Acetyltransferase | (8Z,11Z)-eicosadienoyl-CoA + L-carnitine ⇌ (8Z,11Z)-eicosadienoylcarnitine + CoA | mitochondria | 2.3.1.7 | CRAT or CPT2 | -
HMR 2695 | (5Z,8Z,11Z)-eicosatrienoylcarnitine [cytosol] + L-carnitine [mitochondria] ⇌ (5Z,8Z,11Z)-eicosatrienoylcarnitine [mitochondria] + L-carnitine [cytosol] | several | - | SLC25A20 | -
Carnitine O-Acetyltransferase | (5Z,8Z,11Z)-eicosatrienoyl-CoA + L-carnitine ⇌ (5Z,8Z,11Z)-eicosatrienoylcarnitine + CoA | mitochondria | 2.3.1.7 | CRAT or CPT2 | -
HMR 2700 | heneicosanoylcarnitine [mitochondria] + L-carnitine [cytosol] ⇌ heneicosanoylcarnitine [cytosol] + L-carnitine [mitochondria] | several | - | SLC25A20 | -
Carnitine O-Acetyltransferase | CoA + heneicosanoylcarnitine ⇌ heneicosanoyl-CoA + L-carnitine | mitochondria | 2.3.1.7 | CRAT or CPT2 | -
HMR 2703 | docosanoylcarnitine [mitochondria] + L-carnitine [cytosol] ⇌ docosanoylcarnitine [cytosol] + L-carnitine [mitochondria] | several | - | SLC25A20 | -
Carnitine O-Acetyltransferase | CoA + docosanoylcarnitine ⇌ docosanoyl-CoA + L-carnitine | mitochondria | 2.3.1.7 | CRAT or CPT2 | -
HMR 2706 | docosenoylcarnitine [mitochondria] + L-carnitine [cytosol] ⇌ docosenoylcarnitine [cytosol] + L-carnitine [mitochondria] | several | - | SLC25A20 | -
Carnitine O-Acetyltransferase | (13Z)-docosenoyl-CoA + L-carnitine ⇌ CoA + docosenoylcarnitine | mitochondria | 2.3.1.7 | CRAT or CPT2 | -
HMR 2709 | docosenoylcarnitine(11) [mitochondria] + L-carnitine [cytosol] ⇌ docosenoylcarnitine(11) [cytosol] + L-carnitine [mitochondria] | several | - | SLC25A20 | -
Carnitine O-Acetyltransferase | (11Z)-docosenoyl-CoA + L-carnitine ⇌ CoA + docosenoylcarnitine(11) | mitochondria | 2.3.1.7 | CRAT or CPT2 | -
HMR 2712 | L-carnitine [cytosol] + octadecatrienoylcarnitine [mitochondria] ⇌ L-carnitine [mitochondria] + octadecatrienoylcarnitine [cytosol] | several | - | SLC25A20 | -
Carnitine O-Acetyltransferase | CoA + octadecatrienoylcarnitine ⇌ L-carnitine + linolenoyl-CoA | mitochondria | 2.3.1.7 | CRAT or CPT2 | -
HMR 2715 | (6Z,9Z,12Z,15Z)-octadecatetraenoylcarnitine [cytosol] + L-carnitine [mitochondria] ⇌ (6Z,9Z,12Z,15Z)-octadecatetraenoylcarnitine [mitochondria] + L-carnitine [cytosol] | several | - | SLC25A20 | -
HMR_2716 | (6Z,9Z,12Z,15Z)-octadecatetraenoyl-CoA + L-carnitine ⇌ (6Z,9Z,12Z,15Z)-octadecatetraenoylcarnitine + CoA | mitochondria | 2.3.1.7 | CRAT or CPT2 | -
HMR 2718 | (8Z,11Z,14Z,17Z)-eicosatetraenoylcarnitine [cytosol] + L-carnitine [mitochondria] ⇌ (8Z,11Z,14Z,17Z)-eicosatetraenoylcarnitine [mitochondria] + L-carnitine [cytosol] | several | - | SLC25A20 | -
HMR_2719 | (8Z,11Z,14Z,17Z)-eicosatetraenoyl-CoA + L-carnitine ⇌ (8Z,11Z,14Z,17Z)-eicosatetraenoylcarnitine + CoA | mitochondria | 2.3.1.7 | CRAT or CPT2 | -
HMR 2722 | (5Z,8Z,11Z,14Z,17Z)-eicosapentaenoylcarnitine [cytosol] + L-carnitine [mitochondria] ⇌ (5Z,8Z,11Z,14Z,17Z)-eicosapentaenoylcarnitine [mitochondria] + L-carnitine [cytosol] | several | - | SLC25A20 | -
HMR_2724 | (5Z,8Z,11Z,14Z,17Z)-eicosapentaenoyl-CoA + L-carnitine ⇌ (5Z,8Z,11Z,14Z,17Z)-eicosapentaenoylcarnitine + CoA | mitochondria | 2.3.1.7 | CRAT or CPT2 | -
HMR 2727 | (7Z,10Z,13Z,16Z,19Z)-docosapentaenoylcarnitine [cytosol] + L-carnitine [mitochondria] ⇌ (7Z,10Z,13Z,16Z,19Z)-docosapentaenoylcarnitine [mitochondria] + L-carnitine [cytosol] | several | - | SLC25A20 | -
HMR_2729 | (7Z,10Z,13Z,16Z,19Z)-docosapentaenoyl-CoA + L-carnitine ⇌ (7Z,10Z,13Z,16Z,19Z)-docosapentaenoylcarnitine + CoA | mitochondria | 2.3.1.7 | CRAT or CPT2 | -
HMR 2731 | docosahexaenoylcarnitine [mitochondria] + L-carnitine [cytosol] ⇌ docosahexaenoylcarnitine [cytosol] + L-carnitine [mitochondria] | several | - | SLC25A20 | -
HMR_2732 | (4Z,7Z,10Z,13Z,16Z,19Z)-docosahexaenoyl-CoA + L-carnitine ⇌ CoA + docosahexaenoylcarnitine | mitochondria | 2.3.1.7 | CRAT or CPT2 | -
HMR 2734 | (11Z,14Z,17Z)-eicosatrienoylcarnitine [cytosol] + L-carnitine [mitochondria] ⇌ (11Z,14Z,17Z)-eicosatrienoylcarnitine [mitochondria] + L-carnitine [cytosol] | several | - | SLC25A20 | -
Carnitine O-Acetyltransferase | (11Z,14Z,17Z)-eicosatrienoyl-CoA + L-carnitine ⇌ (11Z,14Z,17Z)-eicosatrienoylcarnitine + CoA | mitochondria | 2.3.1.7 | CRAT or CPT2 | -
HMR 2737 | 13,16,19-docosatrienoylcarnitine [cytosol] + L-carnitine [mitochondria] ⇌ 13,16,19-docosatrienoylcarnitine [mitochondria] + L-carnitine [cytosol] | several | - | SLC25A20 | -
Carnitine O-Acetyltransferase | 13,16,19-docosatrienoyl-CoA + L-carnitine ⇌ 13,16,19-docosatrienoylcarnitine + CoA | mitochondria | 2.3.1.7 | CRAT or CPT2 | -
HMR 2740 | 10,13,16,19-docosatetraenoylcarnitine [cytosol] + L-carnitine [mitochondria] ⇌ 10,13,16,19-docosatetraenoylcarnitine [mitochondria] + L-carnitine [cytosol] | several | - | SLC25A20 | -
Carnitine O-Acetyltransferase | 10,13,16,19-docosatetraenoyl-CoA + L-carnitine ⇌ 10,13,16,19-docosatetraenoylcarnitine + CoA | mitochondria | 2.3.1.7 | CRAT or CPT2 | -
HMR_2744 | L-carnitine [cytosol] + linoleic-carnitine [mitochondria] ⇌ L-carnitine [mitochondria] + linoleic-carnitine [cytosol] | several | - | SLC25A20 | -
HMR_2748 | gamma-linolenoylcarnitine [mitochondria] + L-carnitine [cytosol] ⇌ gamma-linolenoylcarnitine [cytosol] + L-carnitine [mitochondria] | several | - | SLC25A20 | -
HMR_2750 | CoA + gamma-linolenoylcarnitine ⇌ gamma-linolenoyl-CoA + L-carnitine | mitochondria | 2.3.1.7 | CRAT or CPT2 | -
HMR 2753 | eicosatrienoylcarnitine [mitochondria] + L-carnitine [cytosol] ⇌ eicosatrienoylcarnitine [cytosol] + L-carnitine [mitochondria] | several | - | SLC25A20 | -
HMR_2754 | CoA + eicosatrienoylcarnitine ⇌ dihomo-gamma-linolenoyl-CoA + L-carnitine | mitochondria | 2.3.1.7 | CRAT or CPT2 | -
HMR 2757 | arachidonyl-carnitine [mitochondria] + L-carnitine [cytosol] ⇌ arachidonyl-carnitine [cytosol] + L-carnitine [mitochondria] | several | - | SLC25A20 | -
HMR_2758 | arachidonyl-carnitine + CoA ⇌ arachidonyl-CoA + L-carnitine | mitochondria | 2.3.1.7 | CRAT or CPT2 | -
HMR 2760 | L-carnitine [cytosol] + ocosatetraenoylcarnitine [mitochondria] ⇌ L-carnitine [mitochondria] + ocosatetraenoylcarnitine [cytosol] | several | - | SLC25A20 | -
HMR_2761 | (7Z,10Z,13Z,16Z)-docosatetraenoyl-CoA + L-carnitine ⇌ CoA + ocosatetraenoylcarnitine | mitochondria | 2.3.1.7 | CRAT or CPT2 | -
HMR 2764 | (4Z,7Z,10Z,13Z,16Z)-docosapentaenoylcarnitine [cytosol] + L-carnitine [mitochondria] ⇌ (4Z,7Z,10Z,13Z,16Z)-docosapentaenoylcarnitine [mitochondria] + L-carnitine [cytosol] | several | - | SLC25A20 | -
HMR_2766 | (4Z,7Z,10Z,13Z,16Z)-docosapentaenoyl-CoA + L-carnitine ⇌ (4Z,7Z,10Z,13Z,16Z)-docosapentaenoylcarnitine + CoA | mitochondria | 2.3.1.7 | CRAT or CPT2 | -
HMR 2769 | eicosadienoylcarnitine [mitochondria] + L-carnitine [cytosol] ⇌ eicosadienoylcarnitine [cytosol] + L-carnitine [mitochondria] | several | - | SLC25A20 | -
Carnitine O-Acetyltransferase | (11Z,14Z)-eicosadienoyl-CoA + L-carnitine ⇌ CoA + eicosadienoylcarnitine | mitochondria | 2.3.1.7 | CRAT or CPT2 | -
HMR 2772 | (13Z,16Z)-docosadienoylcarnitine [cytosol] + L-carnitine [mitochondria] ⇌ (13Z,16Z)-docosadienoylcarnitine [mitochondria] + L-carnitine [cytosol] | several | - | SLC25A20 | -
Carnitine O-Acetyltransferase | (13Z,16Z)-docosadienoyl-CoA + L-carnitine ⇌ (13Z,16Z)-docosadienoylcarnitine + CoA + H+ | mitochondria | 2.3.1.7 | CRAT or CPT2 | -
HMR 2775 | 10,13,16-docosatrienoylcarnitine [cytosol] + L-carnitine [mitochondria] ⇌ 10,13,16-docosatrienoylcarnitine [mitochondria] + L-carnitine [cytosol] | several | - | SLC25A20 | -
Carnitine O-Acetyltransferase | 10,13,16-docosatrienoyl-CoA + L-carnitine ⇌ 10,13,16-docosatrienoylcarnitine + CoA | mitochondria | 2.3.1.7 | CRAT or CPT2 | -
HMR_3519 | 4(R),8-dimethyl-nonanoyl-CoA + L-carnitine ⇌ 4,8-dimethylnonanoylcarnitine + CoA | mitochondria | - | - | -
HMR_2745 | CoA + linoleic-carnitine → L-carnitine + linoleoyl-CoA | mitochondria | 2.3.1.7 | CRAT or CPT2 | -

Genes: SLC25A20, CRAT, CPT2

Subsystem: Carnitine shuttle (mitochondrial)